One subsystem of BiGGr 562_28692, a genome-scale metabolic model of Escherichia coli (genome 562.28692): 5 reactions and 8 genes.
The model file names no subsystems; reactions are grouped by the subsystem or pathway that their identifiers have in BiGG, VMH, KEGG or MetaCyc, so a group may be only a fragment of its pathway.

1. riboflavin synthase
   5-amino-6-(D-ribitylamino)uracil + (2S)-2-hydroxy-3-oxobutyl phosphate(2-) → 6,7-dimethyl-8-(1-D-ribityl)lumazine + 2 water + hydrogenphosphate  (cytosol)
   Genes: AADPMOIP_04007
   Rhea 26152

2. pyridoxal kinase
   ATP(4-) + pyridoxal → ADP(3-) + hydron + pyridoxal 5'-phosphate(2-)  (cytosol)
   Genes: AADPMOIP_01246 or AADPMOIP_02208
   Rhea 10224

3. superoxide dismutase
   2 hydron + 2 superoxide → hydrogen peroxide + dioxygen  (cytosol)
   Genes: AADPMOIP_04975 or AADPMOIP_02188 or AADPMOIP_01797
   Rhea 20696

4. hydroxyethylthiazole kinase
   5-(2-hydroxyethyl)-4-methylthiazole + ATP(4-) → 4-methyl-5-(2-phosphonatooxyethyl)thiazole(2-) + ADP(3-) + hydron  (cytosol)
   Genes: AADPMOIP_01591
   Rhea 24212

5. phosphopantothenate-cysteine ligase
   (R)-4'-phosphonatopantothenate(3-) + CTP(4-) + L-cysteine zwitterion → N-[(R)-4-phosphonatopantothenoyl]-L-cysteinate(3-) + cytidine 5'-monophosphate(2-) + hydron + diphosphate(3-)  (cytosol)
   Genes: AADPMOIP_05252
   Rhea 19397

Subsystem: Cofactor and Prosthetic Group Metabolism